Lactobacillus johnsonii strain UMNLJ95 (Tjmoutinho/Lactobacillus): genome-scale metabolic model of Lactobacillus johnsonii
File 33959.340.xml in the GitHub repository Tjmoutinho/Lactobacillus.

The model has 833 reactions, 904 metabolites and 390 genes. Metabolites by compartment: cytosol 814, extracellular 90.
The model file names no subsystems; reactions are grouped by the subsystem or pathway that their identifiers have in BiGG, VMH, KEGG or MetaCyc, so a group may be only a fragment of its pathway.

Subsystems (reactions, genes):
- Reactions with no subsystem: 244, 178
- Transport: 92, 63
- Exchange and demand reactions: 91, 0
- Pyrimidine metabolism: 36, 34
- Purine metabolism: 35, 23
- Glycolysis / Gluconeogenesis: 18, 26
- Amino sugar and nucleotide sugar metabolism: 15, 13
- Porphyrin and chlorophyll metabolism: 15, 2
- Galactose metabolism: 14, 14
- Pentose phosphate pathway: 13, 14
- Starch and sucrose metabolism: 9, 8
- Pantothenate and CoA biosynthesis: 9, 4
- Alanine, aspartate and glutamate metabolism: 9, 8
- Terpenoid backbone biosynthesis: 9, 9
- Glycerophospholipid metabolism: 8, 7
- One carbon pool by folate: 8, 6
- Nicotinate and nicotinamide metabolism: 8, 7
- Peptidoglycan biosynthesis: 7, 5
- Pyruvate metabolism: 7, 10
- Pentose and glucuronate interconversions: 7, 7
- Ubiquinone and other terpenoid-quinone biosynthesis: 7, 1
- Primary bile acid biosynthesis: 6, 2
- Glycine, serine and threonine metabolism: 6, 6
- Fatty acid elongation: 6, 1
- Fructose and mannose metabolism: 6, 7
- Anthocyanin biosynthesis: 6, 1
- Thiamine metabolism: 6, 5
- Propanoate metabolism: 5, 8
- Vitamin B6 metabolism: 5, 2
- Sphingolipid metabolism: 4, 4
- Cysteine and methionine metabolism: 4, 6
- Atrazine degradation: 4, 3
- Retinol metabolism: 4, 2
- Histidine metabolism: 4, 4
- Tyrosine metabolism: 4, 3
- Tryptophan metabolism: 3, 1
- Arginine and proline metabolism: 3, 2
- Lysine biosynthesis: 3, 0
- Drug metabolism - cytochrome P450: 3, 1
- Glutathione metabolism: 3, 3
- Valine, leucine and isoleucine degradation: 3, 1
- D-Glutamine and D-glutamate metabolism: 3, 2
- Methane metabolism: 2, 4
- Citrate cycle (TCA cycle): 2, 2
- Taurine and hypotaurine metabolism: 2, 3
- Phenylalanine metabolism: 2, 2
- Fatty Acid Degradation: 2, 2
- Steroid biosynthesis: 2, 1
- Riboflavin metabolism: 2, 1
- Carbon fixation in photosynthetic organisms: 2, 2
- Ether lipid metabolism: 2, 1
- Chloroalkane and chloroalkene degradation: 2, 1
- Naphthalene degradation: 2, 1
- D-Alanine metabolism: 2, 2
- Carotenoid biosynthesis: 2, 2
- Glycosphingolipid biosynthesis - ganglio series: 2, 3
- Benzoate degradation: 2, 1
- Folate biosynthesis: 2, 1
- Fatty acid biosynthesis: 2, 0
- glycine betaine biosynthesis IV (from glycine): 2, 0
- superpathway of chorismate metabolism: 2, 0
- S-adenosyl-L-methionine cycle I: 1, 1
- (aminomethyl)phosphonate degradation: 1, 1
- beta-Alanine metabolism: 1, 1
- Phosphonate and phosphinate metabolism: 1, 1
- pyruvate fermentation to opines: 1, 1
- L-proline biosynthesis II (from arginine): 1, 3
- poly(ribitol phosphate) wall teichoic acid biosynthesis I (B. subtilis): 1, 1
- fructan biosynthesis: 1, 1
- glycerol degradation I: 1, 1
- citrate lyase activation: 1, 1
- Inositol phosphate metabolism: 1, 1
- Clavulanic acid biosynthesis: 1, 1
- Synthesis and degradation of ketone bodies: 1, 1
- succinoglycan biosynthesis: 1, 1
- Lysine degradation: 1, 0
- Flavone and flavonol biosynthesis: 1, 1
- Butanoate metabolism: 1, 1
- Streptomycin biosynthesis: 1, 2
- rubber biosynthesis: 1, 1
- Nitrogen metabolism: 1, 1
- sophoraflavanone G biosynthesis: 1, 1
- heterolactic fermentation: 1, 1
- ATP biosynthesis: 1, 4
- Lipopolysaccharide biosynthesis: 1, 1
- superpathway of methylglyoxal degradation: 1, 1
- aerobic respiration I (cytochrome c): 1, 1
- dibenzothiophene desulfurization: 1, 1
- lactose degradation II: 1, 2
- Cyanoamino acid metabolism: 1, 1
- ophiobolin F biosynthesis: 1, 1
- Metabolism of xenobiotics by cytochrome P450: 1, 1
- Ascorbate and aldarate metabolism: 1, 1
- Glycerolipid metabolism: 1, 1
- Drug metabolism - other enzymes: 1, 2
- C5-Branched dibasic acid metabolism: 1, 1
- sedoheptulose bisphosphate bypass: 1, 3
- Glyoxylate and dicarboxylate metabolism: 1, 1
- pentose phosphate pathway (oxidative branch) I: 1, 1
- superpathway of pentose and pentitol degradation: 1, 1
- Valine, leucine and isoleucine biosynthesis: 1, 0
- L-isoleucine degradation I: 1, 0
- enterobacterial common antigen biosynthesis: 1, 0
- L-leucine degradation I: 1, 0

Biomass reaction GramPositiveBiomass auto biomass: 41.2914 ATP + 0.00793966 NAD + 0.00793966 NADP + 0.00793966 CoA + 0.00793966 FAD + 0.00793966 Pyridoxal phosphate + 0.00793966 S-Adenosyl-L-methionine + 0.261005 L-Glutamate + 0.00793966 Heme + 0.00793966 Mn2+ + 0.409331 Glycine + 0.00793966 Zn2+ + 0.267561 L-Alanine + 0.0424026 GTP + 0.323695 L-Lysine + 0.148326 L-Aspartate + 0.00793966 GSH + 0.00793966 Sulfate + 0.193398 L-Arginine + 0.0261242 CTP + 0.261005 L-Glutamine + 0.216753 L-Serine + 0.00793966 TPP + 0.00793966 Cu2+ + 0.113498 L-Methionine + 0.0282247 UTP + 0.00793966 Ca2+ + 0.0544956 L-Tryptophan + 0.176189 L-Phenylalanine + 41.257 H+ + 0.11104 L-Tyrosine + 0.056954 L-Cysteine + 0.00793966 Tetrahydrofolate + 0.00793966 Cl- + 0.34746 L-Leucine + 0.0175968 dATP + 0.00793966 Putrescine + 0.0819482 L-Histidine + 0.161028 L-Proline + 0.148326 L-Asparagine + 0.00793966 Co2+ + 0.307716 L-Valine + 0.186842 L-Threonine + 0.00793966 Calomide + 0.00793966 10-Formyltetrahydrofolate + 0.00793966 K+ + 0.00793966 Riboflavin + 0.00928086 dGTP + 0.00793966 Mg + 0.00793966 Spermidine + 0.270429 L-Isoleucine + 0.00793966 5-Methyltetrahydrofolate + 0.00928086 dCTP + 0.0175968 TTP + 0.00793966 Siroheme + 0.00180606 Bactoprenyl diphosphate + 0.00793966 Fe2+ + 0.00793966 fe3 + 0.00180606 tcam + 0.00793966 ACP + 0.00793966 2-Demethylmenaquinone 8 + 0.00793966 Menaquinone 8 + 0.00858713 phosphatidylethanolamine dioctadecanoyl + 0.00858713 Phosphatidylglycerol dioctadecanoyl + 0.00793966 Ubiquinone-8 + 0.00180606 Peptidoglycan polymer (n subunits) + 0.00180606 glycerol teichoic acid (n=45), linked, unsubstituted + 0.00180606 glycerol teichoic acid (n=45), linked, D-ala substituted + 0.00180606 glycerol teichoic acid (n=45), linked, glucose substituted + 0.00858713 Diisoheptadecanoylphosphatidylethanolamine + 0.00858713 Dianteisoheptadecanoylphosphatidylethanolamine + 0.00858713 Diisoheptadecanoylphosphatidylglycerol + 0.00858713 Dianteisoheptadecanoylphosphatidylglycerol + 0.00180606 Stearoyllipoteichoic acid (n=24), linked, unsubstituted + 0.00180606 Isoheptadecanoyllipoteichoic acid (n=24), linked, unsubstituted + 0.00180606 Anteisoheptadecanoyllipoteichoic acid (n=24), linked, unsubstituted + 0.00180606 Stearoyllipoteichoic acid (n=24), linked, glucose substituted + 0.00180606 Isoheptadecanoyllipoteichoic acid (n=24), linked, glucose substituted + 0.00180606 Anteisoheptadecanoyllipoteichoic acid (n=24), linked, glucose substituted + 0.00180606 Stearoyllipoteichoic acid (n=24), linked, N-acetyl-D-glucosamine + 0.00180606 Isoheptadecanoyllipoteichoic acid (n=24), linked, N-acetyl-D-glucosamine + 0.00180606 Anteisoheptadecanoyllipoteichoic acid (n=24), linked, N-acetyl-D-glucosamine + 0.00180606 Stearoyllipoteichoic acid (n=24), linked, D-alanine substituted + 0.00180606 Isoheptadecanoyllipoteichoic acid (n=24), linked, D-alanine substituted + 0.00180606 Anteisoheptadecanoyllipoteichoic acid (n=24), linked, D-alanine substituted + 0.00858713 Stearoylcardiolipin (B. subtilis) + 0.00858713 Isoheptadecanoylcardiolipin (B. subtilis) + 0.00858713 Anteisoheptadecanoylcardiolipin (B. subtilis) + Protein biosynthesis + DNA replication + RNA transcription => 45.354 H2O + 41.257 ADP + 41.2491 Phosphate + 0.184902 PPi + 0.00793966 Dimethylbenzimidazole + 0.00793966 Cobinamide + Biomass + 0.00793966 apo-ACP + 0.00722423 Peptidoglycan polymer (n-1 subunits)